iCW773_retgems (tibbdc/mcCGL1): Transport, periplasmatic
Organism: Corynebacterium glutamicum ATCC 13032
7 reactions.
The model file names no subsystems; reactions are grouped by the subsystem or pathway that their identifiers have in BiGG, VMH, KEGG or MetaCyc, so a group may be only a fragment of its pathway.

1. L-aspartate transport in via proton symport  reversible (ASPt2rpp)
   L-Aspartate [extracellular space] + H+ [extracellular space] -> L-Aspartate [cytosol] + H+ [cytosol]

2. cytidine transport in via proton symport, reversible (CYTDt2rpp)
   Cytidine [extracellular space] + H+ [extracellular space] -> Cytidine [cytosol] + H+ [cytosol]

3. L-gln reversible transport via proton symport (GLNt2rpp)
   L-Glutamine [extracellular space] + H+ [extracellular space] -> L-Glutamine [cytosol] + H+ [cytosol]

4. L-met reversible transport via proton symport (METt2rpp)
   H+ [extracellular space] + L-Methionine [extracellular space] -> H+ [cytosol] + L-Methionine [cytosol]

5. thymidine transport in via proton symport, reversible (THMDt2rpp)
   H+ [extracellular space] + Thymidine [extracellular space] -> H+ [cytosol] + Thymidine [cytosol]

6. trehalose transport via ABC system (TREabcpp)
   ATP [cytosol] + H2O [cytosol] + Trehalose [extracellular space] -> ADP [cytosol] + H+ [cytosol] + Phosphate [cytosol] + Trehalose [cytosol]

7. uridine transport in via proton symport, reversible (URIt2rpp)
   H+ [extracellular space] + Uridine [extracellular space] -> H+ [cytosol] + Uridine [cytosol]